# Cardiolipin Biosynthesis CL(22:5(4Z,7Z,10Z,13Z,16Z)/20:4(5Z,8Z,11Z,14Z)/20:3(11Z,14Z,17Z)/20:5(5Z,8Z,11Z,14Z,17Z)) (SMP0336854)

Organism: Mus musculus
Category: Metabolite Pathway / Metabolic

## Summary
Cardiolipin (CL) is an important component of the inner mitochondrial membrane where it constitutes about 20% of the total lipid composition. It is essential for the optimal function of numerous enzymes that are involved in mitochondrial energy metabolism (Wikipedia). Cardiolipin biosynthesis occurs mainly in the mitochondria, but there also exists an alternative synthesis route for CDP-diacylglycerol that takes place in the endoplasmic reticulum. This second route may supplement this pathway. All membrane-localized enzymes are coloured dark green in the image. First, dihydroxyacetone phosphate (or glycerone phosphate) from glycolysis is used by the cytosolic enzyme glycerol-3-phosphate dehydrogenase [NAD(+)] to synthesize sn-glycerol 3-phosphate. Second, the mitochondrial outer membrane enzyme glycerol-3-phosphate acyltransferase esterifies an acyl-group to the sn-1 position of sn-glycerol 3-phosphate to form 1-acyl-sn-glycerol 3-phosphate (lysophosphatidic acid or LPA). Third, the enzyme 1-acyl-sn-glycerol-3-phosphate acyltransferase converts LPA into phosphatidic acid (PA or 1,2-diacyl-sn-glycerol 3-phosphate) by esterifying an acyl-group to the sn-2 position of the glycerol backbone. PA is then transferred to the inner mitochondrial membrane to continue cardiolipin synthesis. Fourth, magnesium-dependent phosphatidate cytidylyltransferase catalyzes the conversion of PA into CDP-diacylglycerol. Fifth, CDP-diacylglycerol--glycerol-3-phosphate 3-phosphatidyltransferase synthesizes phosphatidylglycerophosphate (PGP). Sixth, phosphatidylglycerophosphatase and protein-tyrosine phosphatase dephosphorylates PGP to form phosphatidylglycerol (PG). Last, cardiolipin synthase catalyzes the synthesis of cardiolipin by transferring a phosphatidyl group from a second CDP-diacylglycerol to PG. It requires a divalent metal cation cofactor.

## References
PMID 3027100, PMID 3755721, PMID 3015943, PMID 1721057, PMID 16682971, PMID 16141072